One subsystem of 412418.11 (emmamglass/Bacterial_Pathogens_GENRE_Database), a genome-scale metabolic model of Borrelia recurrentis A1: 7 reactions and 6 genes.
The model file names no subsystems; reactions are grouped by the subsystem or pathway that their identifiers have in BiGG, VMH, KEGG or MetaCyc, so a group may be only a fragment of its pathway.
The model names genes by KEGG entries, such as bre:BRE_1105. These are probably homologs, not this organism's own genes.

reaction | equation | compartment | EC | gene rule | PMID
Nicotinamidase | Nicotinamide + H2O <-> NH3 + Niacin | cytosol | 3.5.1.19, 3.5.1.4 | bre:BRE_1105 | -
Nicotinate Phosphoribosyltransferase | Nicotinate ribonucleotide + PPi <-> Niacin + PRPP | cytosol | 2.4.2.11 | aaxa:NCTC10138_01451 or bre:BRE_642 | -
Rxnbwi-19.X | ATP + NAD <-> NADP + ADP + H+ | cytosol | 2.7.1.23 | bdu:BDU_314 | -
Atp:Nicotinamide-Nucleotide Adenylyltransferase, Nucleus | ATP + Nicotinamide ribonucleotide <-> NAD + PPi | cytosol | 2.7.7.1, 2.7.7.18 | bdu:BDU_787 | -
Nicotinamide-D-ribonucleotide amidohydrolase | H2O + Nicotinamide ribonucleotide <-> NH3 + Nicotinate ribonucleotide | cytosol | 3.5.1.42 | - | -
Atp:Nicotinamide-Nucleotide Adenylyltransferase, Nucleus | ATP + Nicotinate ribonucleotide -> PPi + Deamido-NAD | cytosol | 2.7.7.1, 2.7.7.18 | bdu:BDU_787 | -
Nad(+) Synthase (Glutamine-Hydrolysing) | Deamido-NAD + H2O + ATP + L-Glutamine -> NAD + PPi + AMP + L-Glutamate + 2 H+ | cytosol | 6.3.5.1 | bre:BRE_525 | -

Genes: aaxa:NCTC10138_01451, bre:BRE_642, bre:BRE_525, bre:BRE_1105, bdu:BDU_314, bdu:BDU_787

Subsystem: Nicotinate and nicotinamide metabolism